Tyrosine metabolism in Fusobacterium hwasookii ChDC F174
Subsystem of 1307442.5 (emmamglass/Bacterial_Pathogens_GENRE_Database), a genome-scale metabolic model of Fusobacterium hwasookii ChDC F174. It holds 3 reactions and 4 genes.
The model file names no subsystems; reactions are grouped by the subsystem or pathway that their identifiers have in BiGG, VMH, KEGG or MetaCyc, so a group may be only a fragment of its pathway.
The model names genes by KEGG entries, such as fhw:RN87_06240. These are probably homologs, not this organism's own genes.

1. 3,4-Dihydroxy-L-Phenylalanine:Oxygen 4,5-Oxidoreductase (Recyclizing) (rxn01494_c), EC 1.13.11.-, 1.13.11.29
   L-Dopa + O2 -> 4-(L-Alanin-3-yl)-2-hydroxy-cis,cis-muconate 6-semialdehyde + H+  (cytosol)
   Genes: fhw:RN87_06240

2. L-Tyrosine Phenol-Lyase (Deaminating; Pyruvate-Forming) (rxn00521_c), EC 4.1.99.2
   L-Tyrosine + H2O -> Phenol + NH3 + Pyruvate  (cytosol)
   Genes: fhw:RN87_01430 or fhw:RN87_05525

3. Gentisate:oxygen 1,2-oxidoreductase (decyclizing) (rxn01919_c), EC 1.13.11.4
   Gentisate + O2 -> Maleylpyruvate + H+  (cytosol)
   Genes: psin:CAK95_15960